A KEGG organism pathway
Organism: Rickettsia philipii (Prokaryotes > Bacteria > Alphaproteobacteria > Rickettsia)
Genes are placed on KEGG's reference pathway by orthology. The organism may not use every step.

Reaction sequence 1 (genes listed for only part of it):
Step 1: D-Ribulose 5-phosphate => D-Arabinose 5-phosphate. D-Arabinose 5-phosphate <=> D-Ribulose 5-phosphate (R01530, EC 5.3.1.13). Catalysed by arabinose-5-phosphate isomerase: RSA_03685.
Step 2: D-Arabinose 5-phosphate => 3-Deoxy-D-manno-octulosonate 8-phosphate. 3-Deoxy-D-manno-octulosonate 8-phosphate + Orthophosphate <=> Phosphoenolpyruvate + D-Arabinose 5-phosphate + H2O (R03254, EC 2.5.1.55). Catalysed by 2-dehydro-3-deoxyphosphooctonate aldolase (KDO 8-P synthase): RSA_00505.
Step 3: 3-Deoxy-D-manno-octulosonate 8-phosphate => 3-Deoxy-D-manno-octulosonate. Reaction R03350. No gene is listed for this step.
Step 4: 3-Deoxy-D-manno-octulosonate => CMP-3-deoxy-D-manno-octulosonate. CTP + 3-Deoxy-D-manno-octulosonate <=> Diphosphate + CMP-3-deoxy-D-manno-octulosonate (R03351, EC 2.7.7.38). Catalysed by 3-deoxy-manno-octulosonate cytidylyltransferase (CMP-KDO synthetase): RSA_02915.

Reaction sequence 2 (genes listed for only part of it):
Step 1: D-Mannose => D-Mannose 6-phosphate. Reaction R01326. No gene is listed for this step.
Step 2: D-Mannose 6-phosphate <=> D-Mannose 1-phosphate (R01818, EC 5.4.2.8). Catalysed by phosphomannomutase: RSA_03660.
Step 3: D-Mannose 1-phosphate => GDP-mannose. GTP + D-Mannose 1-phosphate <=> Diphosphate + GDP-mannose (R00885, EC 2.7.7.13). Catalysed by mannose-1-phosphate guanylyltransferase: RSA_05765.

Further reactions:
- N-Acetyl-alpha-D-glucosamine 1-phosphate => UDP-N-acetyl-alpha-D-glucosamine. UTP + N-Acetyl-alpha-D-glucosamine 1-phosphate <=> Diphosphate + UDP-N-acetyl-alpha-D-glucosamine (R00416, EC 2.7.7.23). Catalysed by UDP-N-acetylglucosamine pyrophosphorylase: RSA_04330.
- UDP-N-acetyl-alpha-D-glucosamine => UDP-N-acetyl-3-(1-carboxyvinyl)-D-glucosamine. Phosphoenolpyruvate + UDP-N-acetyl-alpha-D-glucosamine <=> UDP-N-acetyl-3-(1-carboxyvinyl)-D-glucosamine + Orthophosphate (R00660, EC 2.5.1.7). Catalysed by UDP-N-acetylglucosamine 1-carboxyvinyltransferase: RSA_04890.
- UDP-N-acetyl-3-(1-carboxyvinyl)-D-glucosamine => UDP-N-acetylmuramate. UDP-N-acetylmuramate + NAD+ <=> UDP-N-acetyl-3-(1-carboxyvinyl)-D-glucosamine + NADH + H+ (R03191, EC 1.3.1.98). Catalysed by UDP-N-acetylmuramate dehydrogenase: murB (RSA_01845).
- UDP-N-acetyl-3-(1-carboxyvinyl)-D-glucosamine => UDP-N-acetylmuramate. UDP-N-acetylmuramate + NADP+ <=> UDP-N-acetyl-3-(1-carboxyvinyl)-D-glucosamine + NADPH + H+ (R03192, EC 1.3.1.98). Catalysed by UDP-N-acetylmuramate dehydrogenase: murB.
- dTDP-4-dehydro-beta-L-rhamnose => dTDP-L-rhamnose. dTDP-L-rhamnose + NADP+ <=> dTDP-4-dehydro-beta-L-rhamnose + NADPH + H+ (R02777, EC 1.1.1.133). Catalysed by dTDP-4-dehydrorhamnose reductase: RSA_02530.
- UDP-2-acetamido-2,6-dideoxy-beta-L-talose <=> UDP-N-acetyl-beta-L-fucosamine (R10676, EC 5.1.3.28). Catalysed by UDP-N-acetyl-L-fucosamine synthase: RSA_02540.
- UDP-glucose => UDP-glucuronate. UDP-glucose + H2O + 2 NAD+ <=> UDP-glucuronate + 2 NADH + 2 H+ (R00286, EC 1.1.1.22). Catalysed by UDPglucose 6-dehydrogenase: RSA_06670.
- UDP-N-acetyl-alpha-D-glucosamine <=> UDP-N-acetyl-D-mannosamine (R00420, EC 5.1.3.14). Catalysed by UDP-N-acetylglucosamine 2-epimerase (non-hydrolysing): RSA_02540.
- UDP-glucose <=> UDP-alpha-D-galactose (R00291, EC 5.1.3.2). Catalysed by UDP-glucose 4-epimerase: RSA_02535.

The pathway described above: Biosynthesis of nucleotide sugars - Rickettsia philipii
KEGG pathway rph01250
Class: Pathway map
